Fatty acid oxidation in an organism or community that the file does not name
Subsystem of Tepidimicrobiaceae_MAG_11_testmultiplegenomes (TheMEMOLab/SalmonMicrobialGenomeAtlas_SMGA), a genome-scale metabolic model of an organism or community that the file does not name. It holds 3 reactions and 4 genes.

1. Acetyl Coenzyme A Carboxylase, EC 6.4.1.2
   Acetyl-CoA + ATP + Bicarbonate -> ADP + H+ + Malonyl-CoA + phosphate  (cytosol)
   Genes: Tepidimicrobiaceae_MAG_11__testmultiplegenomes.RAST.CDS.1464 or Tepidimicrobiaceae_MAG_11__testmultiplegenomes.RAST.CDS.1464

2. Malonyl Coenzyme A-Acp Transacylase, EC 2.3.1.-, 2.3.1.0, 2.3.1.39
   acyl carrier protein + Malonyl-CoA <-> CoA + Malonyl-[acyl-carrier protein]  (cytosol)
   Genes: (Tepidimicrobiaceae_MAG_11__testmultiplegenomes.RAST.CDS.1908 or Tepidimicrobiaceae_MAG_11__testmultiplegenomes.RAST.CDS.597) or Tepidimicrobiaceae_MAG_11__testmultiplegenomes.RAST.CDS.599

3. Acetyl Coenzyme A Acp Transacylase, EC 2.3.1.-, 2.3.1.179, 2.3.1.180
   acyl carrier protein + Acetyl-CoA <-> Acetyl-ACP + CoA  (cytosol)
   Genes: Tepidimicrobiaceae_MAG_11__testmultiplegenomes.RAST.CDS.1908 or Tepidimicrobiaceae_MAG_11__testmultiplegenomes.RAST.CDS.597